Phospholipid Biosynthesis CL(14:0/16:1(9Z)/19:0cycw7/14:0) (SMP0603553, PW642651)

Organism: Escherichia coli O55:H7 str. CB9615
Category: Metabolite Pathway / Metabolic
Propagated by homology from PW001043

Summary
Phospholipids are membrane components in E. coli. The major phospholipids of E. coli are phosphatidylethanolamine, phosphatidylglycerol, and cardiolipin. All phospholipids contain sn-glycerol-3-phosphate esterified with fatty acids at the sn-1 and sn-2 positions. The reaction starts from a glycerone phosphate (dihydroxyacetone phosphate) produced in glycolysis. The glycerone phosphate is transformed into an sn-glycerol 3-phosphate (glycerol 3 phosphate) by NADPH-driven glycerol-3-phosphate dehydrogenase. sn-Glycerol 3-phosphate is transformed to a 1-acyl-sn-glycerol 3-phosphate (lysophosphatidic acid). This can be achieved by an sn-glycerol-3-phosphate acyltransferase that interacts either with a long-chain acyl-CoA or with an acyl-[acp]. The 1-acyl-sn-glycerol 3-phosphate is transformed into a 1,2-diacyl-sn-glycerol 3-phosphate (phosphatidic acid) through a 1-acylglycerol-3-phosphate O-acyltransferase. This compound is then converted into a CPD-diacylglycerol through a CTP phosphatidate cytididyltransferase. CPD-diacylglycerol can be transformed either into an L-1-phosphatidylserine or an L-1-phosphatidylglycerol-phosphate through a phosphatidylserine synthase or a phosphatidylglycerophosphate synthase, respectively. The L-1-phosphatidylserine transforms into L-1-phosphatidylethanolamine through a phosphatidylserine decarboxylase. On the other hand, L-1-phosphatidylglycerol-phosphate gets transformed into an L-1-phosphatidyl-glycerol through a phosphatidylglycerophosphatase. These 2 products combine to produce a cardiolipin and an ethanolamine. The L-1 phosphatidyl-glycerol can also interact with cardiolipin synthase resulting in a glycerol and a cardiolipin.

References
PMID 8041620, PMID 9278503, PMID 16738553, PMID 10074094, PMID 6251087, PMID 6997313, PMID 1557036, PMID 2995358, PMID 2002065, PMID 9205837, PMID 3042771, PMID 7610040, PMID 3003065, PMID 8195097, PMID 9097040, PMID 2846511, PMID 8940025